ATP-driven transport in an organism or community that the file does not name
Subsystem of SRR9220559.asm1 (Gibbons-Lab/2021_microbiome_course_data), a genome-scale metabolic model of an organism or community that the file does not name. It holds 13 reactions and 17 genes.
The model file names no subsystems; reactions are grouped by the subsystem or pathway that their identifiers have in BiGG, VMH, KEGG or MetaCyc, so a group may be only a fragment of its pathway.

- L-Arginine [extracellular space] + ATP [cytosol] + H2O [cytosol] -> ADP [cytosol] + L-Arginine [cytosol] + H+ [cytosol] + Phosphate [cytosol]. L-arginine transport via ABC system (EC 3.6.3.21), encoded by k141_111_49 or k141_111_50 or k141_177_5 or k141_18_41 or (k141_177_5 and k141_177_6) or (k141_111_49 and k141_177_5 and k141_177_7).
- L-Asparagine [extracellular space] + ATP [cytosol] + H2O [cytosol] -> ADP [cytosol] + L-Asparagine [cytosol] + H+ [cytosol] + Phosphate [cytosol]. L-asparagine transport via ABC system, encoded by k141_111_49 or k141_111_50 or k141_177_5 or k141_18_41.
- ATP [cytosol] + Glycine [extracellular space] + H2O [cytosol] -> ADP [cytosol] + Glycine [cytosol] + H+ [cytosol] + Phosphate [cytosol]. Glycine transport via ABC system, encoded by k141_111_49 or k141_111_50 or k141_177_5 or k141_18_41.
- ATP [cytosol] + H2O [cytosol] + L-Lysine [extracellular space] -> ADP [cytosol] + H+ [cytosol] + L-Lysine [cytosol] + Phosphate [cytosol]. L-lysine transport via ABC system (EC 3.6.3.21), encoded by k141_111_49 or k141_111_50 or k141_177_5 or k141_18_41.
- ATP [cytosol] + H2O [cytosol] + Sodium [extracellular space] -> ADP [cytosol] + H+ [cytosol] + Sodium [cytosol] + Phosphate [cytosol]. NAabc, encoded by k141_36_12.
- ATP [cytosol] + H2O [cytosol] + Nitrate [extracellular space] -> ADP [cytosol] + H+ [cytosol] + Nitrate [cytosol] + Phosphate [cytosol]. NO3abc, encoded by k141_18_41 or k141_78_6.
- ATP [cytosol] + H2O [cytosol] + L-Phenylalanine [extracellular space] -> ADP [cytosol] + H+ [cytosol] + L-Phenylalanine [cytosol] + Phosphate [cytosol]. PHEabc, encoded by k141_111_49 or k141_111_50 or k141_177_5 or k141_18_41.
- ATP [cytosol] + H2O [cytosol] + Phosphonate [extracellular space] -> ADP [cytosol] + H+ [cytosol] + Phosphate [cytosol] + Phosphonate [cytosol]. PPATabc, encoded by k141_180_92 or k141_180_93.
- ATP [cytosol] + H2O [cytosol] + Raffinose [extracellular space] -> ADP [cytosol] + H+ [cytosol] + Phosphate [cytosol] + Raffinose [cytosol]. Raffinose transport via ABC system (import), encoded by k141_180_22 and k141_180_23 and k141_180_24.
- ATP [cytosol] + H2O [cytosol] + L-Serine [extracellular space] -> ADP [cytosol] + H+ [cytosol] + Phosphate [cytosol] + L-Serine [cytosol]. L-serine transport via ABC system, encoded by k141_111_49 or k141_111_50 or k141_177_5 or k141_18_41.
- ATP [cytosol] + H2O [cytosol] + L-Threonine [extracellular space] -> ADP [cytosol] + H+ [cytosol] + Phosphate [cytosol] + L-Threonine [cytosol]. L-threonine transport via ABC system, encoded by k141_111_49 or k141_111_50 or k141_177_5 or k141_18_41 or (k141_17_25 and k141_17_26 and k141_17_27 and k141_17_28).
- ATP [cytosol] + H2O [cytosol] + L-Tryptophan [extracellular space] -> ADP [cytosol] + H+ [cytosol] + Phosphate [cytosol] + L-Tryptophan [cytosol]. TRPabc, encoded by k141_111_49 or k141_111_50 or k141_177_5 or k141_18_41.
- ATP [cytosol] + H2O [cytosol] + L-Tyrosine [extracellular space] -> ADP [cytosol] + H+ [cytosol] + Phosphate [cytosol] + L-Tyrosine [cytosol]. TYRabc, encoded by k141_111_49 or k141_111_50 or k141_177_5 or k141_18_41.

Genes: k141_111_49, k141_111_50, k141_177_5, k141_18_41, k141_177_6, k141_177_7, k141_36_12, k141_78_6, k141_180_92, k141_180_93, k141_180_22, k141_180_23, k141_180_24, k141_17_25, k141_17_26, k141_17_27, k141_17_28